Fatty acid biosynthesis in Staphylococcus epidermidis NIHLM049
Subsystem of AGORA2 Staphylococcus epidermidis NIHLM049, a genome-scale metabolic model of Staphylococcus epidermidis NIHLM049, version 2.01. It holds 3 reactions and 3 genes.

- 3-Hydroxy-OPC4-CoA + Nicotinamide adenine dinucleotide <-> 3-Oxo-OPC4-CoA + proton + Nicotinamide adenine dinucleotide - reduced in the cytosol. 3-Hydroxy-OPC4-CoA :NAD+ Oxidoreductase, encoded by EQW00_RS03020 [WP_002438397.1] or HMPREF9987_RS00475 or HMPREF9987_RS02280.
- 3-Hydroxy-OPC6-CoA + Nicotinamide adenine dinucleotide <-> 3-Oxo-OPC6-CoA + proton + Nicotinamide adenine dinucleotide - reduced in the cytosol. 3-Hydroxy-OPC6-CoA:NAD+ Oxidoreductase, encoded by EQW00_RS03020 [WP_002438397.1] or HMPREF9987_RS02280 or HMPREF9987_RS00475.
- 3-Hydroxy-OPC8-CoA + Nicotinamide adenine dinucleotide <-> 3-Oxo-OPC8-CoA + proton + Nicotinamide adenine dinucleotide - reduced in the cytosol. 3-Hydroxy-OPC8-CoA:NAD+ Oxidoreductase, encoded by HMPREF9987_RS02280 or HMPREF9987_RS00475 or EQW00_RS03020 [WP_002438397.1].